Path2Models BMID000000141138: Naphthalene degradation
Organism: Haloquadratum walsbyi (strain DSM 16790 / HBSQ001)
2 reactions and 4 genes.
The model assigns no subsystems; reactions are grouped by the KEGG pathway of their KEGG reaction, so a group may be only a fragment of its pathway. Arrows are two-way because the pipeline did not curate directions.

1. 1-hydroxymethylnaphthalene:NAD+ oxidoreductase (MNXR16994_i), EC 1.1.1.1
   H(+) + NADH(2-) + 1-naphthaldehyde <=> (1-naphthyl)methanol + NAD(+)  (intracellular)
   Genes: HQ_RS00665 [HQ1124A] or HQ_RS03745 [HQ1729A] or HQ_RS07005 [HQ2366A] or HQ_RS13495 [HQ3648A]

2. (2-naphthyl)methanol:NAD+ oxidoreductase (MNXR12173_i), EC 1.1.1.1, 1.1.1.90
   H(+) + NADH(2-) + 2-naphthaldehyde <=> (2-naphthyl)methanol + NAD(+)  (intracellular)
   Genes: HQ_RS00665 [HQ1124A] or HQ_RS03745 [HQ1729A] or HQ_RS07005 [HQ2366A] or HQ_RS13495 [HQ3648A]

Genes: HQ_RS00665, HQ_RS03745, HQ_RS07005, HQ_RS13495